SRR9220193.asm1 (Gibbons-Lab/2021_microbiome_course_data): Murein Biosynthesis
Organism: an organism or community that the file does not name
13 reactions and 6 genes.
The model file names no subsystems; reactions are grouped by the subsystem or pathway that their identifiers have in BiGG, VMH, KEGG or MetaCyc, so a group may be only a fragment of its pathway.

1. N-Acetylneuraminate pyruvate-lyase, EC 2.5.1.56
   N-Acetyl-D-mannosamine + H2O + Phosphoenolpyruvate <=> N-Acetylneuraminate + Phosphate  (cytosol)

2. Murein D,D-carboxypeptidase (murein5p3p) (periplasm), EC 3.4.16.4
   H2O + Two linked disacharide pentapeptide and tripeptide murein units (uncrosslinked, middle of chain) => D-Alanine + Two linked disacharide tetrapeptide and tripeptide murein units (uncrosslinked, middle of chain)  (periplasm)
   Genes: k141_9_35

3. Murein L,D-carboxypeptidase (murein4p3p) (periplasm), EC 3.4.17.13
   H2O + Two linked disacharide tetrapeptide and tripeptide murein units (uncrosslinked, middle of chain) => D-Alanine + Two linked disacharide tripeptide murein units (uncrosslinked, middle of chain)  (periplasm)

4. Murein polymerizing transglycosylase
   2 Undecaprenyl-diphospho-N-acetylmuramoyl-(N-acetylglucosamine)-L-ala-D-glu-meso-2,6-diaminopimeloyl-D-ala-D-ala [cytosol] => 2 H+ [cytosol] + Two linked disacharide pentapeptide murein units (uncrosslinked, middle of chain) [periplasm] + 2 Undecaprenyl diphosphate [cytosol]
   Genes: k141_180_46 or k141_187_10 or k141_38_11 or (k141_180_46 and k141_187_10) or (k141_180_46 and k141_38_11)

5. Murein crosslinking transpeptidase 1A:(A2pm->D-ala) (periplasm)
   Two linked disacharide pentapeptide murein units (uncrosslinked, middle of chain) => D-Alanine + Two disacharide linked murein units, pentapeptide crosslinked tetrapeptide (A2pm->D-ala) (middle of chain)  (periplasm)
   Genes: k141_107_13 or k141_114_63 or k141_187_10 or k141_38_11 or (k141_107_13 and k141_114_63 and k141_187_10) or (k141_107_13 and k141_114_63 and k141_38_11)

6. Murein D,D-carboxypeptidase (murein5px4p) (periplasm), EC 3.4.16.4
   H2O + Two disacharide linked murein units, pentapeptide crosslinked tetrapeptide (A2pm->D-ala) (middle of chain) => D-Alanine + Two disacharide linked murein units, tetrapeptide corsslinked tetrapeptide (A2pm->D-ala) (middle of chain)  (periplasm)
   Genes: k141_9_35

7. Murein crosslinking transpeptidase 1B:(A2pm->A2pm) (periplasm)
   Two linked disacharide pentapeptide murein units (uncrosslinked, middle of chain) => D-Alanyl-D-alanine + Two disacharide linked murein units, pentapeptide corsslinked tripeptide (A2pm->A2pm) (middle of chain)  (periplasm)
   Genes: k141_114_63 or k141_187_10 or k141_38_11

8. Murein D,D-carboxypeptidase (murein5p5p) (periplasm), EC 3.4.16.4
   H2O + Two linked disacharide pentapeptide murein units (uncrosslinked, middle of chain) => D-Alanine + Two linked disacharide pentapeptide and tetrapeptide murein units (uncrosslinked, middle of chain)  (periplasm)
   Genes: k141_9_35

9. Murein D,D-carboxypeptidase (murein5p4p) (periplasm), EC 3.4.16.4
   H2O + Two linked disacharide pentapeptide and tetrapeptide murein units (uncrosslinked, middle of chain) => D-Alanine + Two linked disacharide tetrapeptide murein units (uncrosslinked, middle of chain)  (periplasm)
   Genes: k141_9_35

10. Murein L,D-carboxypeptidase (murein4p4p) (periplasm), EC 3.4.17.13
   H2O + Two linked disacharide tetrapeptide murein units (uncrosslinked, middle of chain) => D-Alanine + Two linked disacharide tetrapeptide and tripeptide murein units (uncrosslinked, middle of chain)  (periplasm)

11. Murein polymerizing transglycosylase 2 (three linked units)
   Two linked disacharide pentapeptide murein units (uncrosslinked, middle of chain) [periplasm] + Undecaprenyl-diphospho-N-acetylmuramoyl-(N-acetylglucosamine)-L-ala-D-glu-meso-2,6-diaminopimeloyl-D-ala-D-ala [cytosol] => H+ [cytosol] + Three linked disacharide pentapeptide murein units (uncrosslinked, middle of chain) [periplasm] + Undecaprenyl diphosphate [cytosol]
   Genes: k141_180_46 or k141_187_10 or k141_38_11 or (k141_180_46 and k141_187_10) or (k141_180_46 and k141_38_11)

12. Murein crosslinking transpeptidase 1A:(A2pm->D-ala) (periplasm)
   Three linked disacharide pentapeptide murein units (uncrosslinked, middle of chain) => 2 D-Alanine + Three disacharide linked murein units (pentapeptide crosslinked tetrapeptide (A2pm->D-ala) tetrapeptide corsslinked tetrapeptide (A2pm->D-ala)) (middle of chain)  (periplasm)
   Genes: k141_107_13 or k141_114_63 or k141_187_10 or k141_38_11 or (k141_107_13 and k141_114_63 and k141_187_10) or (k141_107_13 and k141_114_63 and k141_38_11)

13. Murein D,D-carboxypeptidase (murein5px4px4p) (periplasm), EC 3.4.16.4
   H2O + Three disacharide linked murein units (pentapeptide crosslinked tetrapeptide (A2pm->D-ala) tetrapeptide corsslinked tetrapeptide (A2pm->D-ala)) (middle of chain) => D-Alanine + Three disacharide linked murein units (tetrapeptide crosslinked tetrapeptide (A2pm->D-ala) & tetrapeptide corsslinked tetrapeptide (A2pm->D-ala)) (middle of chain)  (periplasm)
   Genes: k141_9_35